Streptomycin biosynthesis - Sphingomonas sp. LM7
KEGG pathway splm00521
Organism: Sphingomonas sp. LM7 (Prokaryotes > Bacteria > Alphaproteobacteria > Sphingomonas)
Projected from a reference pathway through KEGG orthologs, so not all of it need apply to this organism.
Class: Metabolism > Biosynthesis of other secondary metabolites

[dTDP-L-Rha biosynthesis, Glc-1P => dTDP-L-Rha (module M00793, partly present)]
1) D-Glucose 1-phosphate => dTDP-glucose. dTTP + D-Glucose 1-phosphate <=> Diphosphate + dTDP-glucose (R02328, EC 2.7.7.24). Catalysed by glucose-1-phosphate thymidylyltransferase: BXU08_19320.
2) dTDP-glucose => dTDP-4-oxo-6-deoxy-D-glucose. dTDP-glucose <=> dTDP-4-oxo-6-deoxy-D-glucose + H2O (R06513, EC 4.2.1.46). Catalysed by dTDP-glucose 4,6-dehydratase: BXU08_19325.
3) dTDP-4-oxo-6-deoxy-D-glucose => dTDP-4-dehydro-beta-L-rhamnose. Reaction R06514. No gene is listed for this step.
4) dTDP-4-dehydro-beta-L-rhamnose => dTDP-L-rhamnose. dTDP-L-rhamnose + NADP+ <=> dTDP-4-dehydro-beta-L-rhamnose + NADPH + H+ (R02777, EC 1.1.1.133). Catalysed by dTDP-4-dehydrorhamnose reductase: BXU08_13435.

[Further reactions]
  D-Glucose 6-phosphate <=> 1D-myo-Inositol 3-phosphate (R07324, EC 5.5.1.4). Catalysed by myo-inositol-1-phosphate synthase: BXU08_09800.
  1D-myo-Inositol 3-phosphate => myo-Inositol. 1D-myo-Inositol 3-phosphate + H2O <=> myo-Inositol + Orthophosphate (R01187, EC 3.1.3.25). Catalysed by myo-inositol-1(or 4)-monophosphatase: BXU08_04405, BXU08_10435.
  myo-Inositol => 2,4,6/3,5-Pentahydroxycyclohexanone. myo-Inositol + NAD+ <=> 2,4,6/3,5-Pentahydroxycyclohexanone + NADH + H+ (R01183, EC 1.1.1.18). Catalysed by myo-inositol 2-dehydrogenase / D-chiro-inositol 1-dehydrogenase: BXU08_06835.
  D-Glucose => D-Glucose 6-phosphate. ATP + D-Glucose <=> ADP + D-Glucose 6-phosphate (R00299, EC 2.7.1.2). Catalysed by glucokinase: BXU08_06150, BXU08_08860.
